Steroid metabolism in Acinetobacter lwoffii NCTC 5866
Subsystem of AGORA2 Acinetobacter lwoffii NCTC 5866, a genome-scale metabolic model of Acinetobacter lwoffii NCTC 5866, version 2.01. It holds 3 reactions and 6 genes.

1. 5alpha-cholestan-3-one:NADP+ delta7-oxidoreductase
   5alpha-Cholestan-3-one + Nicotinamide adenine dinucleotide phosphate <=> 4-Cholesten-3-one + proton + Nicotinamide adenine dinucleotide phosphate - reduced  (cytosol)
   Genes: benD [WP_004647042.1]

2. 3alpha,7alpha,24-trihydroxy-5beta-cholestanoyl-CoA oxidoreductase (NAD)
   25(S)-trihydroxycoprostanoyl-CoA + Nicotinamide adenine dinucleotide <=> 3a,7a-Dihydroxy-5b-24-oxocholestanoyl-CoA + proton + Nicotinamide adenine dinucleotide - reduced  (cytosol)
   Genes: P800_RS04865 or P800_RS11580 or P800_RS09305 or P800_RS06305

3. ergosterol:NADP+ D24(241)-oxidoreductase
   Ergosterol + Nicotinamide adenine dinucleotide phosphate <=> Ergosta-5,7,22,24,(28)-tetraen-3beta-ol + proton + Nicotinamide adenine dinucleotide phosphate - reduced  (cytosol)
   Genes: PYW33_RS16110 [WP_004637115.1]